salidroside biosynthesis in an organism or community that the file does not name
Subsystem of Soybean_GSMM (LucianaMartins26/DielModels), a genome-scale metabolic model of an organism or community that the file does not name. It holds 3 reactions and 2 genes.
The model file names no subsystems; reactions are grouped by the subsystem or pathway that their identifiers have in BiGG, VMH, KEGG or MetaCyc, so a group may be only a fragment of its pathway.

1. tyramine oxidase
   oxygen + tyramine + H2O -> ammonium + hydrogen peroxide + (4-hydroxyphenyl)acetaldehyde  (cytosol)

2. tyrosol dehydrogenase
   (4-hydroxyphenyl)acetaldehyde + NADH + H+ -> 4-tyrosol + NAD  (cytosol)

3. rxn11646
   UDP-α-D-glucose + 4-tyrosol -> salidroside + H+ + UDP  (cytosol)
   Genes: GN7V-56097 or GN7V-41542

Genes: GN7V-56097, GN7V-41542